One subsystem of EMBL GEMs Pseudomonas stutzeri 28a24, a genome-scale metabolic model of Pseudomonas stutzeri 28a24: 3 reactions.
The model file names no subsystems; reactions are grouped by the subsystem or pathway that their identifiers have in BiGG, VMH, KEGG or MetaCyc, so a group may be only a fragment of its pathway.

reaction | equation | compartment | EC | gene rule | PMID
PLCD | H2O + Phosphatidyl 1D myo inositol -> 1,2-Diacyl-sn-glycerol (dihexadecanoyl, n-C16:0) + H+ + 1D-myo-Inositol 1-phosphate | cytosol | - | - | -
PLIPA1E160 | H2O + Phosphatidylethanolamine (dihexadecanoyl, n-C16:0) -> 2-Acyl-sn-glycero-3-phosphoethanolamine (n-C16:0) + H+ + Hexadecanoate (n-C16:0) | cytosol | 3.1.1.32 | - | -
PLIPA1E180 | H2O + Phosphatidylethanolamine (dioctadecanoyl, n-C18:0) -> 2-Acyl-sn-glycero-3-phosphoethanolamine (n-C18:0) + H+ + Octadecanoate (n-C18:0) | cytosol | 3.1.1.32 | - | -

Subsystem: Fatty Acid Metabolism